Pyrimidine metabolism in an organism or community that the file does not name
Subsystem of L_helveticus_CNRZ32 (BioSystemsUM/lab_models), a genome-scale metabolic model of an organism or community that the file does not name. It holds 4 reactions and 5 genes.
The model file names no subsystems; reactions are grouped by the subsystem or pathway that their identifiers have in BiGG, VMH, KEGG or MetaCyc, so a group may be only a fragment of its pathway.

- Cytidine + Phosphate -> Cytosine + Alpha-D-Ribose 1-phosphate in the cytoplasm. Pyrimidine-nucleoside phosphorylase (cytosine) (EC 2.4.2.2), encoded by LHE_RS12890.
- H+ + IDP + Phosphoenolpyruvate -> ITP + Pyruvate in the cytoplasm. Pyruvate kinase(5) (EC 2.7.1.40), encoded by pyk [LHE_RS17035].
- Adenine + Thymidine <-> Deoxyadenosine + Thymine in the cytoplasm. Thymidine + Adenine <=> Deoxyadenosine + Thymine, encoded by LHE_RS12235 or LHE_RS14010.
- DCMP + H2O + H+ -> Ammonium + DUMP in the cytoplasm. DCMP deaminase (EC 3.5.4.12), encoded by LHE_RS22380.

Genes: LHE_RS12890, pyk, LHE_RS12235, LHE_RS14010, LHE_RS22380